Pantothenate and CoA biosynthesis in Bacteroides eggerthii
Subsystem of 28111.0 (lanl/friendlyNets), a genome-scale metabolic model of Bacteroides eggerthii. It holds 14 reactions and 8 genes.
The model file names no subsystems; reactions are grouped by the subsystem or pathway that their identifiers have in BiGG, VMH, KEGG or MetaCyc, so a group may be only a fragment of its pathway.

reaction | equation | compartment | EC | gene rule | PMID
rxn00898_c0: 2,3-Dihydroxy-3-methylbutanoate hydro-lyase | 2,3-Dihydroxy-isovalerate -> 3-Methyl-2-oxobutanoate + H2O | cytosol | 4.2.1.9 | QRQ49827.1 | -
rxn00912_c0: 5,10-Methylenetetrahydrofolate:3-methyl-2-oxobutanoate hydroxymethyltransferase | H2O + 3-Methyl-2-oxobutanoate + 5-10-Methylenetetrahydrofolate <-> Tetrahydrofolate + 2-Dehydropantoate | cytosol | 2.1.2.11 | QRQ47759.1 | -
rxn01790_c0: (R)-Pantoate:NADP+ 2-oxidoreductase | Pantoate + NADP <-> 2-Dehydropantoate + NADPH + H+ | cytosol | 1.1.1.169 | QRQ49200.1 | -
rxn12510_c0: ATP:pantothenate 4'-phosphotransferase | PAN + ATP -> ADP + H+ + 4-phosphopantothenate | cytosol | 2.7.1.33 | QRQ48250.1 or QRQ48237.1 | -
rxn09177_c0: (R)-4'-Phosphopantothenate:L-cysteine ligase | CTP + L-Cysteine + 4-phosphopantothenate -> (R)-4'-Phosphopantothenoyl-L-cysteine + PPi + CMP + 2 H+ | cytosol | 6.3.2.5 | QRQ47948.1 | -
rxn02341_c0: N-[(R)-4'-Phosphopantothenoyl]-L-cysteine carboxy-lyase | H+ + (R)-4'-Phosphopantothenoyl-L-cysteine -> CO2 + Phosphopantetheine | cytosol | 4.1.1.36 | QRQ47948.1 | -
rxn02175_c0: ATP:pantetheine-4'-phosphate adenylyltransferase | Phosphopantetheine + ATP -> PPi + Dephospho-CoA | cytosol | 2.7.7.3 | QRQ49301.1 | -
rxn00100_c0: ATP:dephospho-CoA 3'-phosphotransferase | Dephospho-CoA + ATP -> ADP + CoA + H+ | cytosol | 2.7.1.24 | QRQ48109.1 | -
rxn12512_c0: (R)-4'-Phosphopantothenate:L-cysteine ligase | ATP + L-Cysteine + 4-phosphopantothenate -> PPi + AMP + 2 H+ + (R)-4'-Phosphopantothenoyl-L-cysteine | cytosol | 6.3.2.5, 6.3.2.51 | QRQ47948.1 | -
rxn03047_c0: ATP:pantothenate 4'-phosphotransferase | N-Pantothenoylcysteine + ATP -> ADP + H+ + (R)-4'-Phosphopantothenoyl-L-cysteine | cytosol | 2.7.1.33 | QRQ48237.1 | -
rxn02128_c0: ATP:pantothenate 4'-phosphotransferase | Pantetheine + ATP -> ADP + H+ + Phosphopantetheine | cytosol | 2.7.1.33, 2.7.1.34 | QRQ48237.1 or QRQ48250.1 | -
rxn06023_c0: CoA:apo-[acyl-carrier-protein] pantetheinephosphotransferase | CoA + apo-ACP -> Adenosine 3-5-bisphosphate + ACP | cytosol | 2.7.8.-, 2.7.8.7 | - | -
rxn16217_c0: ATP:(R)-pantoate 4-phosphotransferase | ATP + Pantoate -> ADP + H+ + (2R)-2-hydroxy-3,3-dimethyl-4-(phosphonatooxy)butanoate | cytosol | 2.7.1.169 | - | -
rxn16218_c0: (R)-4-phosphopantoate:beta-alanine ligase (AMP-forming) | (2R)-2-hydroxy-3,3-dimethyl-4-(phosphonatooxy)butanoate + ATP + beta-Alanine -> PPi + AMP + 2 H+ + 4-phosphopantothenate | cytosol | 6.3.2.36 | - | -

Genes: QRQ47948.1, QRQ49827.1, QRQ48109.1, QRQ49301.1, QRQ48250.1, QRQ48237.1, QRQ49200.1, QRQ47759.1